EMBL GEMs Mycobacterium smegmatis str MC2 155: Nucleotide Salvage Pathway
Organism: Mycobacterium smegmatis str MC2 155
97 reactions and 63 genes.
The model file names no subsystems; reactions are grouped by the subsystem or pathway that their identifiers have in BiGG, VMH, KEGG or MetaCyc, so a group may be only a fragment of its pathway.

- AMP + ATP <-> 2 ADP in the cytosol. Adenylate kinase (EC 2.7.4.3), encoded by YP_885866.1.
- AMP + GTP <-> ADP + GDP in the cytosol. Adentylate kinase (GTP) (EC 2.7.4.4), encoded by YP_885866.1.
- ATP -> CAMP + Diphosphate in the cytosol. Adenylate cyclase (EC 4.6.1.1), encoded by YP_884643.1 or YP_887881.1 or YP_888073.1 or YP_889179.1 or YP_889269.1.
- CAMP + H2O -> AMP + H+ in the cytosol. 3',5'-cyclic-nucleotide phosphodiesterase (EC 3.1.4.53), no gene assigned.
- 2 ATP + H+ -> P1,P4-Bis(5'-adenosyl) tetraphosphate + Diphosphate in the cytosol. Ap4A synthetase (EC 2.7.7), encoded by YP_888089.1.
- P1,P4-Bis(5'-adenosyl) tetraphosphate + H2O -> 2 ADP + 2 H+ in the cytosol. Ap4A hydrolase (EC 3.6.1.41), encoded by YP_885659.1 or YP_887251.1.
- ATP + H+ + H2O -> ITP + Ammonium in the cytosol. ATP amine hydrolysis (spontaneous) (EC 3.5.4.18), spontaneous (no gene).
- AMP + ITP <-> ADP + IDP in the cytosol. Adentylate kinase (ITP), encoded by YP_885866.1.
- H2O + ITP -> H+ + IDP + Phosphate in the cytosol. Nucleoside-triphosphatase (ITP) (EC 3.6.1.5), encoded by YP_886255.1.
- H2O + ITP -> H+ + IMP + Diphosphate in the cytosol. Nucleoside triphosphate pyrophosphorylase (itp) (EC 3.6.1.8), encoded by YP_889155.1.
- H2O + IMP -> Inosine + Phosphate in the cytosol. 5'-nucleotidase (IMP) (EC 3.1.3.5), encoded by YP_891024.1.
- H2O + Inosine -> Hypoxanthine + D-Ribose in the cytosol. Inosine hydrolase (EC 3.2.2.8), encoded by YP_885999.1.
- H2O + Hypoxanthine + NAD+ -> H+ + NADH + Xanthine in the cytosol. Hypoxanthine dehydrogenase (EC 1.17.1.4), encoded by YP_885149.1 or YP_886177.1 or YP_886804.1.
- Phosphate + Xanthosine <-> Alpha-D-Ribose 1-phosphate + Xanthine in the cytosol. Purine-nucleoside phosphorylase (Xanthosine) (EC 2.4.2.1), encoded by YP_886077.1.
- Adenosine + Phosphate <-> Adenine + Alpha-D-Ribose 1-phosphate in the cytosol. Purine-nucleoside phosphorylase (Adenosine) (EC 2.4.2.1), encoded by YP_886077.1.
- Adenine + H+ + H2O -> Hypoxanthine + Ammonium in the cytosol. Adenine deaminase (EC 3.5.4.2), encoded by YP_885286.1 or YP_885579.1.
- Hypoxanthine + 5-Phospho-alpha-D-ribose 1-diphosphate -> IMP + Diphosphate in the cytosol. Hypoxanthine phosphoribosyltransferase (Hypoxanthine) (EC 2.4.2.8), encoded by YP_890331.1.
- Inosine + Phosphate <-> Hypoxanthine + Alpha-D-Ribose 1-phosphate in the cytosol. Purine-nucleoside phosphorylase (Inosine) (EC 2.4.2.15), encoded by YP_886077.1.
- Deoxyinosine + Phosphate <-> 2-Deoxy-D-ribose 1-phosphate + Hypoxanthine in the cytosol. Purine-nucleoside phosphorylase (Deoxyinosine) (EC 2.4.2.4), encoded by YP_886077.1.
- Deoxyadenosine + Phosphate <-> 2-Deoxy-D-ribose 1-phosphate + Adenine in the cytosol. Purine-nucleoside phosphorylase (Deoxyadenosine) (EC 2.4.2.1), encoded by YP_886077.1.
- Deoxyguanosine + Phosphate <-> 2-Deoxy-D-ribose 1-phosphate + Guanine in the cytosol. Purine-nucleoside phosphorylase (Deoxyguanosine) (EC 2.4.2.4), encoded by YP_886077.1.
- Phosphate + Thymidine <-> 2-Deoxy-D-ribose 1-phosphate + Thymine in the cytosol. Thymidine phosphorylase (EC 2.4.2.4), encoded by YP_886051.1.
- Guanine + H+ + H2O -> Ammonium + Xanthine in the cytosol. Guanine deaminase (EC 3.5.4.3), encoded by YP_885688.1 or YP_887878.1 or YP_888565.1.
- H2O + NAD+ + Xanthine -> H+ + NADH + Urate in the cytosol. Xanthine dehydrogenase (EC 1.17.1.4), encoded by YP_885149.1 or YP_886177.1 or YP_886804.1 or YP_888901.1.
- Guanosine + Phosphate <-> Guanine + Alpha-D-Ribose 1-phosphate in the cytosol. Purine-nucleoside phosphorylase (Guanosine) (EC 2.4.2.15), encoded by YP_886077.1.
- Adenine + 5-Phospho-alpha-D-ribose 1-diphosphate -> AMP + Diphosphate in the cytosol. Adenine phosphoribosyltransferase (EC 2.4.2.8), encoded by YP_887283.1.
- Cytosine + H+ + H2O -> Ammonium + Uracil in the cytosol. Cytosine deaminase (EC 3.5.4.1), encoded by YP_888948.1 or YP_890544.1.
- H+ + NADH + O2 + Uracil -> NAD+ + Ureidoacrylate peracid in the cytosol. Pyrimidine oxygenase, no gene assigned.
- H2O + Ureidoacrylate peracid -> Carbamate + H+ + Peroxyaminoacrylate in the cytosol. Peroxyureidoacrylate hydrolase (EC 3.5.1.110), encoded by YP_888654.1.
- Carbamate + 2 H+ -> CO2 + Ammonium in the cytosol. Carbamate deaminase (EC 4.2.1.104), spontaneous (no gene).
- NADH + Peroxyaminoacrylate -> 3-Aminoacrylate + H2O + NAD+ in the cytosol. Peroxyaminoacrylate reductase, encoded by YP_888076.1.
- 3-Aminoacrylate + H+ + H2O -> Malonate semialdehyde + Ammonium in the cytosol. 3-aminoacrylate hydrolase (EC 3.5.1.-), encoded by YP_887016.1.
- 5-Phospho-alpha-D-ribose 1-diphosphate + Uracil -> Diphosphate + UMP in the cytosol. Uracil phosphoribosyltransferase (EC 2.4.2.9), encoded by YP_886070.1 or YP_887358.1 or YP_887777.1.
- H2O + UMP -> Phosphate + Uridine in the cytosol. 5'-nucleotidase (UMP) (EC 3.1.3.5), encoded by YP_885474.1 or YP_891024.1.
- ATP + Uridine -> ADP + H+ + UMP in the cytosol. Uridine kinase  ATPUridine (EC 2.7.1.48), encoded by YP_891007.1.
- ATP + UMP <-> ADP + UDP in the cytosol. UMP kinase (EC 2.7.4.4), encoded by YP_886877.1 or YP_888038.1.
- GTP + Uridine -> GDP + H+ + UMP in the cytosol. Uridine kinase (GTP:Uridine) (EC 2.7.1.48), encoded by YP_891007.1.
- ATP + CMP <-> ADP + CDP in the cytosol. Cytidylate kinase (CMP) (EC 2.7.4.25), encoded by YP_888038.1.
- ATP + CDP <-> ADP + CTP in the cytosol. Nucleoside-diphosphate kinase (ATP:CDP) (EC 2.7.4.6), encoded by YP_888891.1.
- CTP + H2O -> CDP + H+ + Phosphate in the cytosol. Nucleoside-triphosphatase (CTP) (EC 3.6.1.5), encoded by YP_886255.1.
- CDP + Reduced thioredoxin -> DCDP + H2O + Oxidized thioredoxin in the cytosol. Ribonucleoside-diphosphate reductase (CDP) (EC 1.17.4.1), encoded by YP_887453.1 or YP_891128.1 or (YP_886648.1 and YP_886661.1).
- ATP + DCMP <-> ADP + DCDP in the cytosol. Cytidylate kinase (dCMP) (EC 2.7.4.25), encoded by YP_888038.1.
- ATP + DCDP <-> ADP + DCTP in the cytosol. Nucleoside-diphosphate kinase (ATP:dCDP) (EC 2.7.4.6), encoded by YP_888891.1.
- DCTP + H+ + H2O -> DUTP + Ammonium in the cytosol. DCTP deaminase (EC 3.5.4.13), encoded by YP_885086.1.
- DUTP + H2O -> DUMP + H+ + Diphosphate in the cytosol. DUTP diphosphatase (EC 3.6.1.23), encoded by YP_887096.1.
- DUMP + H2O -> Deoxyuridine + Phosphate in the cytosol. 5'-nucleotidase (dUMP) (EC 3.1.3.89), encoded by YP_885474.1 or YP_891024.1.
- ATP + Deoxyuridine -> ADP + DUMP + H+ in the cytosol. Deoxyuridine kinase (ATP:Deoxyuridine) (EC 2.7.1.21), no gene assigned.
- DUMP + 5,10-Methylenetetrahydrofolate -> 7,8-Dihydrofolate + DTMP in the cytosol. Thymidylate synthase (EC 2.1.1.45), encoded by YP_887007.1 or YP_887018.1.
- ATP + DTMP <-> ADP + DTDP in the cytosol. DTMP kinase (EC 2.7.4.9), encoded by YP_886239.1.
- ATP + DTDP <-> ADP + DTTP in the cytosol. Nucleoside-diphosphate kinase (ATP:dTDP) (EC 2.7.4.6), encoded by YP_888891.1.
- DTTP + H2O -> DTMP + H+ + Diphosphate in the cytosol. Nucleoside triphosphate pyrophosphorylase (dttp) (EC 3.6.1.19), encoded by YP_889662.1.
- DTMP + H2O -> Phosphate + Thymidine in the cytosol. 5'-nucleotidase (dTMP) (EC 3.1.3.89), encoded by YP_885474.1 or YP_891024.1.
- ATP + DUDP <-> ADP + DUTP in the cytosol. Nucleoside-diphosphate kinase (ATP:dUDP) (EC 2.7.4.6), encoded by YP_888891.1.
- DCTP + H2O -> DCMP + H+ + Diphosphate in the cytosol. Nucleoside triphosphate pyrophosphorylase (dctp) (EC 3.6.1.65), encoded by YP_889394.1 or YP_889662.1.
- DCMP + H2O -> Deoxycytidine + Phosphate in the cytosol. 5'-nucleotidase (dCMP) (EC 3.1.3.89), encoded by YP_891024.1.
- CTP + H2O -> CMP + H+ + Diphosphate in the cytosol. Nucleoside triphosphate pyrophosphorylase (ctp) (EC 3.6.1.8), encoded by YP_889394.1 or YP_889662.1.
- CTP + Flavodoxin (reduced) - obsolete -> DCTP + H2O + Flavodoxin (oxidized) - obsolete in the cytosol. Ribonucleoside-triphosphate reductase (CTP) (flavodoxin), no gene assigned.
- 2 GTP -> 2 Diphosphate + Cyclic diguanosine monophosphate in the cytosol. Diguanylate cyclase, encoded by YP_886551.1 or YP_888489.1 or YP_889725.1 or YP_889726.1.
- GTP + 2 H2O -> GMP + 2 H+ + 2 Phosphate in the cytosol. GTP diphosphohydrolase (EC 3.6.1.5), encoded by YP_887284.1.
- ATP + GMP <-> ADP + GDP in the cytosol. Guanylate kinase (GMP:ATP) (EC 2.7.4.8), encoded by YP_887367.1.
- GMP + H2O -> Guanosine + Phosphate in the cytosol. 5'-nucleotidase (GMP) (EC 3.1.3.5), encoded by YP_891024.1.
- GTP + H+ + H2O -> Ammonium + XTP in the cytosol. GTP amine hydrolysis (spontaneous), spontaneous (no gene).
- H2O + XTP -> H+ + Diphosphate + Xanthosine 5'-phosphate in the cytosol. Nucleoside triphosphate pyrophosphorylase (xtp) (EC 3.6.1.66), encoded by YP_889155.1.
- H2O + Xanthosine 5'-phosphate -> Phosphate + Xanthosine in the cytosol. 5'-nucleotidase (XMP) (EC 3.1.3.5), encoded by YP_891024.1.
- GTP -> 3',5'-Cyclic GMP + Diphosphate in the cytosol. Guanylate cyclase (EC 4.6.1.2), encoded by YP_887881.1.
- 3',5'-Cyclic GMP + H2O -> GMP + H+ in the cytosol. 3',5'-cyclic-nucleotide phosphodiesterase (EC 3.1.4.35), no gene assigned.
- H2O + 5-Phosphoguanylyl(3->5)guanosine -> 2 GMP + H+ in the cytosol. Linear diguanylate phosphodiesterase, no gene assigned.
- ATP + GDP <-> ADP + GTP in the cytosol. Nucleoside-diphosphate kinase (ATP:GDP) (EC 2.7.4.6), encoded by YP_888891.1.
- ATP + UDP <-> ADP + UTP in the cytosol. Nucleoside-diphosphate kinase (ATP:UDP) (EC 2.7.4.6), encoded by YP_888891.1.
- H2O + UTP -> H+ + Diphosphate + UMP in the cytosol. Nucleoside triphosphate pyrophosphorylase (utp) (EC 3.6.1.8), encoded by YP_889662.1.
- ATP + H+ + Nicotinate D-ribonucleotide <-> Deamino-NAD+ + Diphosphate in the cytosol. Nicotinate-nucleotide adenylyltransferase (EC 2.7.7.18), encoded by YP_888850.1.
- CMP + H2O -> Cytidine + Phosphate in the cytosol. 5'-nucleotidase (CMP) (EC 3.1.3.91), encoded by YP_891024.1.
- Cytidine + H+ + H2O -> Ammonium + Uridine in the cytosol. Cytidine deaminase (EC 3.5.4.5), encoded by YP_886049.1.
- ATP + Cytidine -> ADP + CMP + H+ in the cytosol. ATP:cytidine 5'-phosphotransferase (EC 2.7.1.48), encoded by YP_891007.1.
- Cytidine + GTP -> CMP + GDP + H+ in the cytosol. Cytidine kinase (GTP) (EC 2.7.1.48), encoded by YP_891007.1.
- AMP + H2O -> Adenosine + Phosphate in the cytosol. 5'-nucleotidase (AMP) (EC 3.1.3.5), encoded by YP_891024.1.
- Adenosine + H+ + H2O -> Inosine + Ammonium in the cytosol. Adenosine deaminase (EC 3.5.4.4), encoded by YP_886052.1.
- Adenosine + ATP -> ADP + AMP + H+ in the cytosol. Adenosine kinase (EC 2.7.1.74), encoded by YP_888547.1.
- GTP + H2O -> GDP + H+ + Phosphate in the cytosol. Nucleoside-triphosphatase (GTP) (EC 3.6.5.6), encoded by YP_886255.1.
- GTP + H2O -> GMP + H+ + Diphosphate in the cytosol. Nucleoside triphosphate pyrophosphorylase (gtp) (EC 3.6.1.8), encoded by YP_884613.1 or YP_889662.1.
- ATP + H2O -> AMP + H+ + Diphosphate in the cytosol. Nucleoside triphosphate pyrophosphorylase (atp) (EC 3.6.1.8), encoded by YP_889662.1.
- GTP + H2O -> Guanosine + Inorganic triphosphate in the cytosol. Nucleoside triphosphate tripolyhydrolase, encoded by YP_888755.1.
- ADP + Reduced thioredoxin -> DADP + H2O + Oxidized thioredoxin in the cytosol. Ribonucleoside-diphosphate reductase (ADP) (EC 1.17.4.1), encoded by YP_887453.1 or YP_891128.1.
- ATP + DAMP <-> ADP + DADP in the cytosol. Deoxyadenylate kinase (EC 2.7.4.3), encoded by YP_891120.1.
- ATP + DADP <-> ADP + DATP in the cytosol. Nucleoside-diphosphate kinase (ATP:dADP) (EC 2.7.4.6), encoded by YP_888891.1.
- DATP + H+ + H2O -> DITP + Ammonium in the cytosol. DATP amine hydrolysis (spontaneous), spontaneous (no gene).
- DITP + H2O -> DIMP + H+ + Diphosphate in the cytosol. Nucleoside triphosphate pyrophosphorylase (ditp) (EC 3.6.1.66), encoded by YP_889155.1.
- DIMP + H2O -> Deoxyinosine + Phosphate in the cytosol. 5'-nucleotidase (dIMP), encoded by YP_891024.1.
- DATP + H2O -> DAMP + H+ + Diphosphate in the cytosol. Nucleoside triphosphate pyrophosphorylase (datp) (EC 3.6.1.19), encoded by YP_889662.1.
- DAMP + H2O -> Deoxyadenosine + Phosphate in the cytosol. 5'-nucleotidase (dAMP) (EC 3.1.3.89), encoded by YP_891024.1.
- GDP + Reduced thioredoxin -> DGDP + H2O + Oxidized thioredoxin in the cytosol. Ribonucleoside-diphosphate reductase (GDP) (EC 1.17.4.1), encoded by YP_887453.1 or YP_891128.1 or (YP_886648.1 and YP_886661.1).
- ATP + DGMP <-> ADP + DGDP in the cytosol. Deoxyguanylate kinase (dGMP:ATP) (EC 2.7.4.8), encoded by YP_887367.1.
- ATP + DGDP <-> ADP + DGTP in the cytosol. Nucleoside-diphosphate kinase (ATP:dGDP) (EC 2.7.4.6), encoded by YP_888891.1.
- DGTP + H2O -> DGMP + H+ + Diphosphate in the cytosol. Nucleoside triphosphate pyrophosphorylase (dgtp) (EC 3.6.1.19), encoded by YP_884613.1 or YP_889662.1.
- DGMP + H2O -> Deoxyguanosine + Phosphate in the cytosol. 5'-nucleotidase (dGMP) (EC 3.1.3.89), encoded by YP_891024.1.
- DGTP + H2O -> Deoxyguanosine + Inorganic triphosphate in the cytosol. Nucleoside triphosphate tripolyhydrolase (EC 3.1.5.1), encoded by YP_888755.1.
- Reduced thioredoxin + UDP -> DUDP + H2O + Oxidized thioredoxin in the cytosol. Ribonucleoside-diphosphate reductase (UDP) (EC 1.17.4.1), encoded by YP_887453.1 or YP_891128.1.